# De Novo Triacylglycerol Biosynthesis TG(16:1(9Z)/22:0/18:4(6Z,9Z,12Z,15Z)) (SMP0021276, PW022151)

Organism: Homo sapiens
Category: Metabolite Pathway / Metabolic

## Description
A triglyceride (TG, triacylglycerol, TAG, or triacylglyceride) is an ester derived from glycerol and three fatty acids. Triglycerides are the main constituents of body fat in humans and other animals, as well as vegetable fat. They are also present in the blood to enable the bidirectional transference of adipose fat and blood glucose from the liver, and are a major component of human skin oils. (Wikipedia) De novo biosynthesis of triglycerides is also known as the phosphatidic acid pathway, and it is mainly associated with the liver and adipose tissue. All membrane-localized enzymes are coloured dark green in the image. First, dihydroxyacetone phosphate (or glycerone phosphate) from glycolysis is used by the cytosolic enzyme glycerol-3-phosphate dehydrogenase [NAD(+)] to synthesize sn-glycerol 3-phosphate. Second, the mitochondrial outer membrane enzyme glycerol-3-phosphate acyltransferase esterifies an acyl-group to the sn-1 position of sn-glycerol 3-phosphate to form 1-acyl-sn-glycerol 3-phosphate (lysophosphatidic acid or LPA). The next three steps are localized to the endoplasmic reticulum membrane. The enzyme 1-acyl-sn-glycerol-3-phosphate acyltransferase converts LPA into phosphatidic acid (1,2-diacyl-sn-glycerol 3-phosphate) by esterifying an acyl-group to the sn-2 position of the glycerol backbone. Next, magnesium-dependent phosphatidate phosphatase catalyzes the conversion of phosphatidic acid into diacylglycerol. Last, the enzyme diacylglycerol O-acyltransferase synthesizes triacylglycerol from diacylglycerol and a fatty acyl-CoA.

## Reactions
1. NADH + Dihydroxyacetone phosphate + Hydrogen Ion => NAD + Glycerol 3-phosphate; catalyst: Glycerol-3-phosphate dehydrogenase [NAD(+)], cytoplasmic (GPD1)
2. Palmitoleyl-CoA + Glycerol 3-phosphate => Coenzyme A + LPA(16:1(9Z)/0:0); catalyst: Glycerol-3-phosphate acyltransferase 1, mitochondrial (GPAM)
3. LPA(16:1(9Z)/0:0) + Docosanoyl-CoA => Coenzyme A + PA(16:1(9Z)/22:0); catalyst: 1-acyl-sn-glycerol-3-phosphate acyltransferase alpha (AGPAT1)
4. Water + PA(16:1(9Z)/22:0) => DG(16:1(9Z)/22:0/0:0) + Phosphate; catalyst: Phosphatidate phosphatase LPIN1 (LPIN1)
5. DG(16:1(9Z)/22:0/0:0) + Stearidonoyl-CoA => Coenzyme A + TG(16:1(9Z)/22:0/18:4(6Z,9Z,12Z,15Z)); catalyst: Diacylglycerol O-acyltransferase 1 (DGAT1)

## Linked pathways
Glycolysis via Dihydroxyacetone phosphate

## Proteins
Glycerol-3-phosphate acyltransferase 1, mitochondrial (GPAM, Q9HCL2); Glycerol-3-phosphate dehydrogenase [NAD(+)], cytoplasmic (GPD1, P21695); 1-acyl-sn-glycerol-3-phosphate acyltransferase alpha (AGPAT1, Q99943); Diacylglycerol O-acyltransferase 1 (DGAT1, O75907); Phosphatidate phosphatase LPIN1 (LPIN1, Q14693)

## Metabolites
Coenzyme A; DG(16:1(9Z)/22:0/0:0); Dihydroxyacetone phosphate; Docosanoyl-CoA; Glycerol 3-phosphate; Hydrogen Ion; LPA(16:1(9Z)/0:0); NAD; NADH; PA(16:1(9Z)/22:0); Palmitoleyl-CoA; Phosphate; Stearidonoyl-CoA; TG(16:1(9Z)/22:0/18:4(6Z,9Z,12Z,15Z)); Water

## References
PMID 18238778, PMID 21873652, PMID 16214399, PMID 8944226, PMID 24549054, PMID 7772607, PMID 14702039, PMID 17974005